2702.518 (emmamglass/bacterialvaginosis_interactions): Pentose phosphate pathway
Organism: Gardnerella vaginalis
17 reactions and 24 genes.
The model file names no subsystems; reactions are grouped by the subsystem or pathway that their identifiers have in BiGG, VMH, KEGG or MetaCyc, so a group may be only a fragment of its pathway.
Gene identifiers with a prefix, such as gvg:HMPREF0421_21161, appear to be sequence matches in KEGG and can belong to other species.

reaction | equation | compartment | EC | gene rule | PMID
rxn33469_c: Ribokinase | ATP + D-Ribose ⇌ ADP + H+ + ribose-5-phosphate | cytosol | 2.7.1.15 | gvg:HMPREF0421_21161 or phau:PH4a_17015 or mbj:KQ51_01759 or gvh:HMPREF9231_0080 or gvh:HMPREF9231_0149 | -
rxn38273_c: 5-phosphoribose pyrophosphorylase | ATP + ribose-5-phosphate ⇌ AMP + H+ + PRPP | cytosol | 2.7.6.1 | gvg:HMPREF0421_20861 or gvg:HMPREF0421_21160 | -
rxn38284_c: 5-phosphoribose isomerase | ribose-5-phosphate ⇌ D-Ribulose5-phosphate | cytosol | 5.3.1.6 | gvg:HMPREF0421_20386 | -
rxn38009_c: Phosphogluconate Dehydrogenase (Decarboxylating) | NADP + 6-Phospho-D-gluconate ⇌ D-Ribulose5-phosphate + NADPH + CO2 | cytosol | 1.1.1.351, 1.1.1.44 | gvh:HMPREF9231_1258 or snu:SPNA45_01674 or gvg:HMPREF0421_21329 | -
rxn28146_c: Erythrose-4-Phosphate Epimerase | D-Ribulose5-phosphate ⇌ D-Xylulose5-phosphate | cytosol | 5.1.3.1 | gvh:HMPREF9231_0758 | -
rxn34273_c: Transketolase | D-Xylulose5-phosphate + alpha-D-Ribose 5-phosphate ⇌ Glyceraldehyde3-phosphate + Sedoheptulose7-phosphate | cytosol | 2.2.1.1 | gvh:HMPREF9231_0780 or apv:Apar_0129 | -
rxn27536_c: D-Fructose 6-phosphate:D-glyceraldehyde-3-phosphate glycolaldehyde transferase | D-Xylulose5-phosphate + D-Erythrose4-phosphate ⇌ Glyceraldehyde3-phosphate + 6-O-phosphonato-beta-D-fructofuranose | cytosol | 2.2.1.1 | gvh:HMPREF9231_0780 or apv:Apar_0129 | -
rxn00784_c: 2-Deoxy-D-Ribose-5-Phosphate Acetaldehyde-Lyase (D-Glyceraldehyde-3-Phosphate-Forming) | deoxyribose-5-phosphate ⇌ Acetaldehyde + Glyceraldehyde3-phosphate | cytosol | 4.1.2.4 | gvh:HMPREF9231_0152 | -
rxn33318_c: Transaldolase | Glyceraldehyde3-phosphate + Sedoheptulose7-phosphate ⇌ D-fructose-6-phosphate + D-Erythrose4-phosphate | cytosol | 2.2.1.2 | gvg:HMPREF0421_20790 | -
rxn16622_c: D-Arabino-Hex-3-Ulose-6-Phosphate Isomerase | D-arabino-6-Phospho-hex-3-ulose ⇌ 6-O-phosphonato-beta-D-fructofuranose | cytosol | 5.3.1.27 | gvg:HMPREF0421_21239 | -
rxn01187_c: D-Xylulose 5-Phosphate D-Glyceraldehyde-3-Phosphate-Lyase (Adding Phosphate; Acetyl-Phosphate-Forming) | Phosphate + D-Xylulose5-phosphate → H2O + Glyceraldehyde3-phosphate + Acetylphosphate | cytosol | 4.1.2.22, 4.1.2.9 | gvg:HMPREF0421_20576 | -
rxn38115_c: 6-phosphoglucose dehydrogenase | NADP + beta-D-Glucose 6-phosphate ⇌ NADPH + 6-phospho-D-glucono-1-5-lactone + H+ | cytosol | 1.1.1.49 | gvg:HMPREF0421_21326 | -
rxn19018_c: 6-Phosphogluconolactonase | H2O + 6-phospho-D-glucono-1-5-lactone ⇌ H+ + 6-Phospho-D-gluconate | cytosol | 3.1.1.31 | gvg:HMPREF0421_21328 | -
rxn34226_c: Gluconokinase | GLCN + ATP ⇌ 6-Phospho-D-gluconate + ADP + H+ | cytosol | 2.7.1.12 | gvg:HMPREF0421_20297 | -
rxn34262_c: Phosphoglucomutase | Ribose 1-phosphate ⇌ alpha-D-Ribose 5-phosphate | cytosol | 5.4.2.2, 5.4.2.7 | jaz:YQ44_22100 or stur:STURON_00823 or gvh:HMPREF9231_1168 | -
rxn01986_c: 2-Deoxy-D-ribose 1-phosphate 1,5-phosphomutase | deoxyribose-1-phosphate ⇌ deoxyribose-5-phosphate | cytosol | 5.4.2.7 | jaz:YQ44_22100 | -
rxn01987_c: Deoxyribokinase | deoxyribose-5-phosphate + ADP + H+ ⇌ Thyminose + ATP | cytosol | 2.7.1.15 | gvg:HMPREF0421_21161 or phau:PH4a_17015 or mbj:KQ51_01759 or gvh:HMPREF9231_0080 or gvh:HMPREF9231_0149 | -

Genes: gvg:HMPREF0421_21161, phau:PH4a_17015, mbj:KQ51_01759, gvh:HMPREF9231_0080, gvh:HMPREF9231_0149, gvg:HMPREF0421_21326, jaz:YQ44_22100, stur:STURON_00823, gvh:HMPREF9231_1168, gvg:HMPREF0421_21239, gvh:HMPREF9231_0780, apv:Apar_0129, gvg:HMPREF0421_20297, gvg:HMPREF0421_20861, gvg:HMPREF0421_21160, gvh:HMPREF9231_1258, snu:SPNA45_01674, gvg:HMPREF0421_21329, gvh:HMPREF9231_0152, gvg:HMPREF0421_20576, gvh:HMPREF9231_0758, gvg:HMPREF0421_21328, gvg:HMPREF0421_20386, gvg:HMPREF0421_20790